One subsystem of AGORA2 Escherichia coli 3006, a genome-scale metabolic model of Escherichia coli 3006, version 2.01: 3 reactions and 2 genes.

1. 6, 7-Dihydropteridine Reductase, EC 1.5.1.34
   6,7-dihydrobiopterin + proton + Nicotinamide adenine dinucleotide - reduced → Nicotinamide adenine dinucleotide + 5,6,7,8-tetrahydrobiopterin  (cytosol)
   Genes: EC3006_RS20155
   MetaNetX MNXR97436

2. GTP Cyclohydrolase I, EC 3.5.4.16
   GTP + Water → 7,8-dihydroneopterin 3-triphosphate(4-) + Formate + proton  (cytosol)
   Genes: 1005565.3.2528_1.peg
   Rhea 17476; KEGG R00424; MetaNetX MNXR100453

3. NADPH:6, 7-Dihydropteridine Oxidoreductase Ec:1.5.1.34
   6,7-dihydrobiopterin + proton + Nicotinamide adenine dinucleotide phosphate - reduced → Nicotinamide adenine dinucleotide phosphate + 5,6,7,8-tetrahydrobiopterin  (cytosol)
   Genes: EC3006_RS20155
   MetaNetX MNXR105334

Subsystem: Tetrahydrobiopterin metabolism